Glutamate Metabolism in Thermotoga maritima MSB8
Subsystem of iLJ478 (SBRG/bigg_models_data), a genome-scale metabolic model of Thermotoga maritima MSB8. It holds 3 reactions and 6 genes.

reaction | equation | compartment | EC | gene rule | PMID
ASPTA: aspartate transaminase | 2-Oxoglutarate + L-Aspartate <=> L-Glutamate + Oxaloacetate | cytosol | 2.6.1.1 | TM_1698 or TM_1255 | -
GLNS: glutamine synthetase | ATP + L-Glutamate + Ammonium => ADP + L-Glutamine + H+ + Phosphate | cytosol | 6.3.1.2 | TM_0943 | -
GLUSy: glutamate synthase (NADPH) | 2-Oxoglutarate + L-Glutamine + H+ + NADPH => 2 L-Glutamate + NADP+ | cytosol | 1.4.1.13 | TM_0397 and (TM_1217 or TM_1640) | -